# Cardiolipin Biosynthesis CL(i-13:0/14:0/19:0/22:0) (SMP0310531, PW316188)

Organism: Mus musculus
Category: Metabolite Pathway / Metabolic
Propagated by homology from PW233136

## Description
Cardiolipin (CL) is an important component of the inner mitochondrial membrane where it constitutes about 20% of the total lipid composition. It is essential for the optimal function of numerous enzymes that are involved in mitochondrial energy metabolism (Wikipedia). Cardiolipin biosynthesis occurs mainly in the mitochondria, but there also exists an alternative synthesis route for CDP-diacylglycerol that takes place in the endoplasmic reticulum. This second route may supplement this pathway. All membrane-localized enzymes are coloured dark green in the image. First, dihydroxyacetone phosphate (or glycerone phosphate) from glycolysis is used by the cytosolic enzyme glycerol-3-phosphate dehydrogenase [NAD(+)] to synthesize sn-glycerol 3-phosphate. Second, the mitochondrial outer membrane enzyme glycerol-3-phosphate acyltransferase esterifies an acyl-group to the sn-1 position of sn-glycerol 3-phosphate to form 1-acyl-sn-glycerol 3-phosphate (lysophosphatidic acid or LPA). Third, the enzyme 1-acyl-sn-glycerol-3-phosphate acyltransferase converts LPA into phosphatidic acid (PA or 1,2-diacyl-sn-glycerol 3-phosphate) by esterifying an acyl-group to the sn-2 position of the glycerol backbone. PA is then transferred to the inner mitochondrial membrane to continue cardiolipin synthesis. Fourth, magnesium-dependent phosphatidate cytidylyltransferase catalyzes the conversion of PA into CDP-diacylglycerol. Fifth, CDP-diacylglycerol--glycerol-3-phosphate 3-phosphatidyltransferase synthesizes phosphatidylglycerophosphate (PGP). Sixth, phosphatidylglycerophosphatase and protein-tyrosine phosphatase dephosphorylates PGP to form phosphatidylglycerol (PG). Last, cardiolipin synthase catalyzes the synthesis of cardiolipin by transferring a phosphatidyl group from a second CDP-diacylglycerol to PG. It requires a divalent metal cation cofactor.

## Reactions among these elements
1. Dihydroxyacetone phosphate + NADH => Glycerol 3-phosphate + NAD; catalyst: Glycerol-3-phosphate dehydrogenase [NAD(+)], cytoplasmic (Gpd1)
2. Isotridecanoyl-CoA + Glycerol 3-phosphate => Coenzyme A + LysoPA(i-13:0/0:0); catalyst: Glycerol-3-phosphate acyltransferase

## Proteins
Glycerol-3-phosphate dehydrogenase [NAD(+)], cytoplasmic (Gpd1, P13707); Glycerol-3-phosphate dehydrogenase [NAD(+)], cytoplasmic (Gpd1, Q5DTS5); 1-Acyl-sn-glycerol-3-phosphate acyltransferase epsilon (Agpat5, Q9D1E8); 1-acyl-sn-glycerol-3-phosphate acyltransferase epsilon (Agpat5, Q8CGN6); Phosphatidate cytidylyltransferase 2 (Cds2, Q99L43); Phosphatidate cytidylyltransferase 2 (Cds2, Q6NSU1); CDP-diacylglycerol--glycerol-3-phosphate 3-phosphatidyltransferase, mitochondrial (Pgs1, Q8BHF7); CDP-diacylglycerol--glycerol-3-phosphate 3-phosphatidyltransferase, mitochondrial (Pgs1, Q8R4R7); Phosphatidylglycerophosphatase and protein-tyrosine phosphatase 1 (Ptpmt1, Q66GT5); Phosphatidylglycerophosphatase and protein-tyrosine phosphatase 1 (Ptpmt1, Q9D622); Glycerol-3-phosphate acyltransferase; Cardiolipin synthase

## Genes in the diagram
Gpam, Crls1

## Metabolites
Coenzyme A; Cytidine monophosphate; Cytidine triphosphate; Dihydroxyacetone phosphate; Glycerol 3-phosphate; Hydrogen Ion; Isotridecanoyl-CoA; LysoPA(i-13:0/0:0); NAD; NADH; PG(16:0/16:0); Phosphate; Pyrophosphate; Tetradecanoyl-CoA ; Water

## References
PMID 3027100, PMID 3755721, PMID 3015943, PMID 1721057, PMID 16682971, PMID 16141072